One subsystem of 2702.464 (emmamglass/bacterialvaginosis_interactions), a genome-scale metabolic model of Gardnerella vaginalis: 13 reactions and 10 genes.
The model file names no subsystems; reactions are grouped by the subsystem or pathway that their identifiers have in BiGG, VMH, KEGG or MetaCyc, so a group may be only a fragment of its pathway.
The model names genes by KEGG entries, such as car:cauri_1343. These are probably homologs, not this organism's own genes.

1. L-Ornithine Ammonia-Lyase (Cyclizing; L-Proline-Forming), EC 4.3.1.12
   Ornithine -> L-Proline + NH3  (cytosol)
   Genes: car:cauri_1343

2. Proline Racemase, EC 5.1.1.4
   L-Proline -> D-Proline  (cytosol)
   Genes: hdi:HDIA_0807

3. 1-pyrroline-5-carboxylate reductase, EC 1.5.1.2
   NADP + L-Proline <-> 1-Pyrroline-5-carboxylate + NADPH + 2 H+  (cytosol)
   Genes: gva:HMPREF0424_0647

4. 1-pyrroline-5-carboxylate reductase, EC 1.5.1.2
   NAD + L-Proline <-> NADH + 2 H+ + 1-Pyrroline-5-carboxylate  (cytosol)
   Genes: gva:HMPREF0424_0647

5. 4-Guanidinobutanamide amidohydrolase, EC 3.5.1.4
   4-Guanidinobutanamide + H2O -> 4-Guanidinobutanoate + NH3  (cytosol)
   Genes: lagg:B0E33_10030

6. HPROa, EC 1.5.1.2
   trans-4-Hydroxy-L-proline + NAD <-> 3-Hydroxy-L-1-pyrroline-5-carboxylate + NADH + 2 H+  (cytosol)
   Genes: gva:HMPREF0424_0647

7. L-hydroxyproline dehydrogenase (NADP), EC 1.5.1.2
   NADP + trans-4-Hydroxy-L-proline <-> NADPH + 2 H+ + 3-Hydroxy-L-1-pyrroline-5-carboxylate  (cytosol)
   Genes: gva:HMPREF0424_0647

8. rxn05124, EC 1.4.3.-, 1.4.3.M3
   gamma-L-Glutamylputrescine + H2O + O2 -> gamma-glutamyl-gamma-butyraldehyde + H2O2 + NH3  (cytosol)
   Genes: bac:BamMC406_5161

9. L-erythro-4-Hydroxyglutamate:2-oxoglutarate aminotransferase, EC 2.6.1.1, 2.6.1.23
   (2S,4R)-2-amino-4-hydroxypentanedioate + 2-Oxoglutarate <-> (2R)-2-hydroxy-4-oxopentanedioate + L-Glutamate  (cytosol)
   Genes: gva:HMPREF0424_1220

10. ATP-L-glutamate 5-phosphotransferase, EC 2.7.2.11
   ATP + L-Glutamate <-> L-Glutamyl 5-phosphate + ADP  (cytosol)
   Genes: gva:HMPREF0424_1221

11. Glutamate-5-Semialdehyde Dehydrogenase, Glyoxysome, EC 1.2.1.41
   NADPH + H+ + L-Glutamyl 5-phosphate -> L-Glutamate5-semialdehyde + NADP + Phosphate  (cytosol)
   Genes: gva:HMPREF0424_1018

12. Amino-Acid N-Acetyltransferase, EC 2.3.1.1
   Acetyl-CoA + L-Glutamate -> N-Acetyl-L-glutamate + CoA + H+  (cytosol)
   Genes: lacy:A4V08_33620

13. Acetyl-Coa:Putrescine N-Acetyltransferase, EC 2.3.1.57
   Putrescine + Acetyl-CoA -> N-Acetylputrescine + CoA + H+  (cytosol)
   Genes: vow:A9237_23535

Genes: hdi:HDIA_0807, car:cauri_1343, lagg:B0E33_10030, gva:HMPREF0424_1221, gva:HMPREF0424_1018, lacy:A4V08_33620, gva:HMPREF0424_0647, bac:BamMC406_5161, gva:HMPREF0424_1220, vow:A9237_23535

Subsystem: Arginine and proline metabolism